Glutamate metabolism in Homo sapiens
Subsystem of Model Exported from COBRA Toolbox (qLSLab/integrate), a genome-scale metabolic model of Homo sapiens. It holds 9 reactions and 8 genes.
The model file names no subsystems; reactions are grouped by the subsystem or pathway that their identifiers have in BiGG, VMH, KEGG or MetaCyc, so a group may be only a fragment of its pathway.

1. mGSRnadph, EC 1.8.1.7
   Hm + NADPHm + GSSGm -> NADPm + 2 GSHm  (mitochondrion)
   Genes: GSR

2. GLUDnadph, EC 1.4.1.13, 1.4.1.3, 1.4.1.4
   glutamatem + H2Om + NADPm -> AKGm + Hm + NADPHm + NH3m  (mitochondrion)
   Genes: GLUD1 or GLUD2

3. GLUDnadph, EC 1.4.1.13, 1.4.1.3, 1.4.1.4
   AKGm + Hm + NADPHm + NH3m -> glutamatem + H2Om + NADPm  (mitochondrion)
   Genes: GLUD1 or GLUD2

4. GLUDnadh, EC 1.4.1.2, 1.4.1.3, 1.4.1.4
   glutamatem + NADm + H2Om -> AKGm + NADHm + Hm + NH3m  (mitochondrion)
   Genes: GLUD1 or GLUD2

5. CPS1, EC 6.3.4.16, 6.3.5.5
   2 ATPm + HCO3m + NH3m -> 2 ADPm + 2 Hm + Pim + carbamoylphosphatem  (mitochondrion)
   Genes: CPS1

6. mGLS, EC 1.4.1.13, 1.4.7.1, 3.5.1.2
   glutaminem + H2Om -> glutamatem + NH3m  (mitochondrion)
   Genes: GLS or GLS2

7. cGLS, EC 1.4.1.13, 1.4.7.1, 3.5.1.2
   glutaminec + H2Oc -> glutamatec + NH3c  (cytoplasm)
   Genes: GLS

8. GS, EC 6.3.1.2
   glutamatec + ATPc + NH3c -> glutaminec + ADPc + Hc + Pic  (cytoplasm)
   Genes: GLUL or LGSN

9. Glutamate Decarboxylase, EC 4.1.1.15
   glutamatec + Hc -> CO2c + 4aminobutyratec  (cytoplasm)